One subsystem of AGORA2 Klebsiella pneumoniae VAKPC309, a genome-scale metabolic model of Klebsiella pneumoniae VAKPC309, version 2.01: 211 reactions and 92 genes (part 1 of 2).
Reactions are grouped by the subsystem they have in other AGORA2 strains.

1. 2-Acyl-1-(1-alkenyl)-sn-glycero-3-phosphate hydrolase
   2-Acyl-1-(1-Alkenyl)-Sn-Glycero-3-Phosphate + H2O <-> 1-Alkenyl-2-acylglycerol + 2 H+ + phosphate  (cytoplasm)
   Genes: WP_002911505.1

2. CDPcholine:1-alkenyl-2-acylglycerol cholinephosphotransferase
   1-Alkenyl-2-acylglycerol + CDPcholine <-> Choline plasmalogen + CMP + H+  (cytoplasm)
   Genes: WP_004144121.1

3. Acetyl-CoA:1-alkyl-sn-glycero-3-phosphate 2-O-acetyltransferase
   1-alkyl-sn-glycerol 3-phosphate(1-) + Acetyl-CoA + H+ <-> 2-Acetyl-1-alkyl-sn-glycero-3-phosphate + CoA  (cytoplasm)
   Genes: WP_002901491.1 or HK50_RS25180 or HK50_RS05975 or WP_002902981.1

4. 14-methyl-hexa-decanoyl-ACP[acyl-carrier-protein] transferase, EC 2.3.1.180
   14-methyl-hexa-decanoyl-ACP + CoA <-> acyl carrier protein + fa12coa,Anteiso-C17:0 CoA Anteisoheptadecanoyl-CoA  (cytoplasm)
   Genes: WP_002899289.1 or HK50_RS09495 or HK50_RS18630
   MetaNetX MNXR53361

5. 2-methylbutanoyl-CoA[acyl-carrier-protein] transferase, EC 2.3.1.180
   2-methylbutanoyl-CoA(4-) + acyl carrier protein <-> 2-methylbutanoyl-ACP,2-methylbutyryl-ACP + CoA  (cytoplasm)
   Genes: WP_002899289.1 or HK50_RS18630 or HK50_RS09495
   MetaNetX MNXR53357

6. 12-methyl-tetra-decanoyl-ACP[acyl-carrier-protein] transferase, EC 2.3.1.180
   12-methyl-tetra-decanoyl-ACP + CoA <-> acyl carrier protein + fa4coa,Anteiso-C15:0 CoA Anteisopentadecanoyl-CoA  (cytoplasm)
   Genes: WP_002899289.1 or HK50_RS09495 or HK50_RS18630
   MetaNetX MNXR53360

7. 2-methylpropionyl-CoA[acyl-carrier-protein] transferase, EC 2.3.1.180
   acyl carrier protein + isobutyryl-CoA(4-) <-> 2-methylpropionyl-ACP,isobutyryl-ACP + CoA  (cytoplasm)
   Genes: HK50_RS09495 or HK50_RS18630 or WP_002899289.1
   MetaNetX MNXR53359

8. 14-methyl-pentadecanoyl-ACP[acyl-carrier-protein] transferase, EC 2.3.1.180
   14-methyl-pentadecanoyl-ACP + CoA <-> acyl carrier protein + fa6coa,Iso-C16:0 CoA Isohexadecanoyl-CoA  (cytoplasm)
   Genes: HK50_RS09495 or HK50_RS18630 or WP_002899289.1
   MetaNetX MNXR53365

9. 15-methyl-hexa-decanoyl-ACP[acyl-carrier-protein] transferase, EC 2.3.1.180
   15-methyl-hexa-decanoyl-ACP + CoA <-> acyl carrier protein + fa11coa, Iso-C17:0 CoA Isoheptadecanoyl-CoA  (cytoplasm)
   Genes: WP_002899289.1 or HK50_RS09495 or HK50_RS18630
   MetaNetX MNXR53363

10. 13-methyl-tetra-decanoyl-ACP[acyl-carrier-protein] transferase, EC 2.3.1.180
   13-methyl-tetra-decanoyl-ACP + CoA <-> acyl carrier protein + fa3coa,Iso-C15:0 CoA Isopentadecanoyl-CoA  (cytoplasm)
   Genes: WP_002899289.1 or HK50_RS09495 or HK50_RS18630
   MetaNetX MNXR53362

11. 12-methyl-tridecanoyl-ACP[acyl-carrier-protein] transferase, EC 2.3.1.180
   12-methyl-tridecanoyl-ACP + CoA <-> acyl carrier protein + fa1coa,Iso-C14:0 CoA Isotetradecanoyl-CoA  (cytoplasm)
   Genes: WP_002899289.1 or HK50_RS18630 or HK50_RS09495
   MetaNetX MNXR53364

12. 3-methylbutanoyl-CoA[acyl-carrier-protein] transferase, EC 2.3.1.180
   acyl carrier protein + Isovaleryl-CoA <-> 3-methylbutanoyl-ACP,isovaleryl-ACP + CoA  (cytoplasm)
   Genes: WP_002899289.1 or HK50_RS09495 or HK50_RS18630
   MetaNetX MNXR53358

13. hexadecanoyl-ACP[acyl-carrier-protein] transferase, EC 2.3.1.180
   CoA + Palmitoyl-ACP (n-C16:0ACP) <-> acyl carrier protein + Palmitoyl-CoA (n-C16:0CoA)  (cytoplasm)
   Genes: WP_002899289.1 or HK50_RS18630 or HK50_RS09495
   MetaNetX MNXR78083

14. stearyl-ACP[acyl-carrier-protein] transferase, EC 2.3.1.180
   CoA + Octadecanoyl-ACP (n-C18:0ACP) <-> acyl carrier protein + Stearoyl-CoA (n-C18:0CoA)  (cytoplasm)
   Genes: HK50_RS18630 or HK50_RS09495 or WP_002899289.1
   MetaNetX MNXR53368

15. tetradecanoyl-ACP[acyl-carrier-protein] transferase, EC 2.3.1.180
   CoA + Myristoyl-ACP (n-C14:0ACP) <-> acyl carrier protein + Tetradecanoyl-CoA (n-C14:0CoA)  (cytoplasm)
   Genes: WP_002899289.1 or HK50_RS18630 or HK50_RS09495
   MetaNetX MNXR53366

16. myristoyl-1-acylglycerol-3-phosphate O-acyltransferase, EC 2.3.1.51
   1-tetradecanoyl-sn-glycerol 3-phosphate + Tetradecanoyl-CoA (n-C14:0CoA) -> CoA + 1,2-ditetradecanoyl-sn-glycerol 3-phosphate  (cytoplasm)
   Genes: HK50_RS07690 or WP_002916826.1
   MetaNetX MNXR94333

17. CDP-diacylglycerol synthetase (n-C14:0), EC 2.7.7.41
   CTP + H+ + 1,2-ditetradecanoyl-sn-glycerol 3-phosphate -> CDP-1,2-ditetradecanoylglycerol + Diphosphate  (cytoplasm)
   Genes: WP_002889318.1 or HK50_RS17925
   MetaNetX MNXR82152

18. CDP-Diacylglycerol pyrophostatase (n-C14:0), EC 3.6.1.26
   CDP-1,2-ditetradecanoylglycerol + H2O -> CMP + 2 H+ + 1,2-ditetradecanoyl-sn-glycerol 3-phosphate  (cytoplasm)
   Genes: HK50_RS01030
   MetaNetX MNXR81884

19. Phosphatidylglycerol synthase (n-C14:0), EC 2.7.8.5
   CDP-1,2-ditetradecanoylglycerol + Glycerol 3-phosphate -> CMP + H+ + Phosphatidylglycerophosphate (ditetradecanoyl, n-C14:0)  (cytoplasm)
   Genes: HK50_RS02545 or WP_002911537.1
   MetaNetX MNXR69693

20. phosphatidylglycerol phosphate phosphatase (n-C14:0), EC 3.1.3.27
   H2O + Phosphatidylglycerophosphate (ditetradecanoyl, n-C14:0) -> Phosphatidylglycerol (ditetradecanoyl, n-C14:0) + phosphate  (cytoplasm)
   Genes: HK50_RS24020 or WP_004191729.1 or WP_002901779.1 or HK50_RS24895
   MetaNetX MNXR94243

21. myristoyl-cardiolipin synthase, EC 2.7.8.-
   2 Phosphatidylglycerol (ditetradecanoyl, n-C14:0) <-> cardiolipin (tetratetradecanoyl, n-C14:0) + Glycerol  (cytoplasm)
   Genes: HK50_RS10945 or HK50_RS03900
   MetaNetX MNXR94338

22. palmitoyl-cardiolipin synthase, EC 2.7.8.-
   2 Phosphatidylglycerol (dihexadecanoyl, n-C16:0) <-> cardiolipin (tetrahexadecanoyl, n-C16:0) + Glycerol  (cytoplasm)
   Genes: HK50_RS03900 or HK50_RS10945
   MetaNetX MNXR80553

23. stearoyl-cardiolipin synthase, EC 2.7.8.-
   2 Phosphatidylglycerol (dioctadecanoyl, n-C18:0) <-> cardiolipin (tetraoctadecanoyl, n-C18:0) + Glycerol  (cytoplasm)
   Genes: HK50_RS03900 or HK50_RS10945
   MetaNetX MNXR80555

24. anteisopentadecanoyl-cardiolipin synthase, EC 2.7.8.-
   2 Phosphatidylglycerol (12-methyl-tetradecanoyl, anteiso-C15) <-> cardiolipin (12-methyl-tetradecanoyl, anteiso-C15) + Glycerol  (cytoplasm)
   Genes: HK50_RS03900 or HK50_RS10945
   MetaNetX MNXR80560

25. anteisoheptadecanoyl-cardiolipin synthase, EC 2.7.8.-
   2 Phosphatidylglycerol (14-methyl-hexadecanoyl, anteiso-C17) <-> cardiolipin (14-methyl-hexadecanoyl, anteiso-C17) + Glycerol  (cytoplasm)
   Genes: HK50_RS10945 or HK50_RS03900
   MetaNetX MNXR80557

26. isotetradecanoyl-cardiolipin synthase, EC 2.7.8.-
   2 Phosphatidylglycerol (12-methyltridecanoyl, iso-C14) <-> cardiolipin (12-methyl-tridecanoyl, iso-C14) + Glycerol  (cytoplasm)
   Genes: HK50_RS03900 or HK50_RS10945
   MetaNetX MNXR80558

27. isopentadecanoyl-cardiolipin synthase, EC 2.7.8.-
   2 Phosphatidylglycerol (13-methyltetradecanoyl, iso-C15) <-> cardiolipin (13-methyl-tetradecanoyl, iso-C15) + Glycerol  (cytoplasm)
   Genes: HK50_RS10945 or HK50_RS03900
   MetaNetX MNXR80559

28. isohexadecanoyl-cardiolipin synthase, EC 2.7.8.-
   2 Phosphatidylglycerol (14-methylpentadecanoyl, iso-C16) <-> cardiolipin (14-methyl-pentadecanoyl, iso-C16) + Glycerol  (cytoplasm)
   Genes: HK50_RS03900 or HK50_RS10945
   MetaNetX MNXR80561

29. isoheptadecanoyl-cardiolipin synthase, EC 2.7.8.-
   2 Phosphatidylglycerol (15-methyl-hexadecanoyl, iso-C17) <-> cardiolipin (15-methyl-hexadecanoyl, iso-C17) + Glycerol  (cytoplasm)
   Genes: HK50_RS03900 or HK50_RS10945
   MetaNetX MNXR80556

30. Glycerol dehydratase, EC 4.2.1.30
   Glycerol -> 3-Hydroxypropanal + H2O  (cytoplasm)
   Genes: WP_002917670.1
   MetaNetX MNXR70808

31. Glycerol dehydrogenase, EC 1.1.1.6
   Glycerol + NAD+ -> glycerone + H+ + NADH  (cytoplasm)
   Genes: HK50_RS29110 or HK50_RS11355 or HK50_RS13120 or WP_004146274.1 or WP_002917681.1 or HK50_RS07995 or WP_002917681.1 or HK50_RS07995 or WP_004146274.1 or HK50_RS11355 or HK50_RS13120 or HK50_RS29110
   MetaNetX MNXR69172

32. dihydroxyacetone kinase, EC 2.7.1.29
   ATP + glycerone -> ADP + Dihydroxyacetone phosphate + H+  (cytoplasm)
   Genes: HK50_RS08020
   MetaNetX MNXR1537

33. Alkaline Phosphatase, EC 3.1.3.1
   Dihydroxyacetone phosphate + H2O -> glycerone + phosphate  (cytoplasm)
   Genes: WP_004232385.1 or WP_002902516.1 or WP_002904861.1 or HK50_RS24245 or WP_002904854.1 or WP_002895889.1 or WP_004151530.1
   MetaNetX MNXR662

34. Glycerol-3-Phosphate Dehydrogenase (NAD), EC 1.1.1.94
   Glycerol 3-phosphate + NAD+ <-> Dihydroxyacetone phosphate + H+ + NADH  (cytoplasm)
   Genes: HK50_RS01310 or HK50_RS01310
   MetaNetX MNXR2438

35. Acyl-CoA:glycerone-phosphate O-acyltransferase
   Acyl coenzyme A + Dihydroxyacetone phosphate <-> 1-acylglycerone 3-phosphate(2-) + CoA + H+  (cytoplasm)
   Genes: WP_004146576.1 or HK50_RS20005

36. Glycerol hydro-lyase, EC 4.2.1.30
   Glycerol <-> H2O + (S)-lactaldehyde  (cytoplasm)
   Genes: WP_002917670.1
   MetaNetX MNXR73724

37. Glycerol Kinase, EC 2.7.1.30
   ATP + Glycerol -> ADP + Glycerol 3-phosphate + H+  (cytoplasm)
   Genes: WP_002922944.1 or HK50_RS01010
   Rhea 21647; KEGG R00847; MetaNetX MNXR100348

38. glycerol-3-phosphate acyltransferase (C12:0), EC 2.3.1.15
   Dodecanoyl-ACP (n-C12:0ACP) + Glycerol 3-phosphate -> 1-acyl-sn-glycerol 3-phosphate(2-) + acyl carrier protein  (cytoplasm)
   Genes: HK50_RS03755 or WP_002916866.1 or (HK50_RS07835 and HK50_RS0127080)
   MetaNetX MNXR55513

39. 1-tetradecanoyl-sn-glycerol 3-phosphate O-acyltransferase (n-C12:0), EC 2.3.1.51
   1-acyl-sn-glycerol 3-phosphate(2-) + Dodecanoyl-ACP (n-C12:0ACP) -> acyl carrier protein + 1,2-didodecanoyl-sn-glycerol 3-phosphate  (cytoplasm)
   Genes: HK50_RS07690 or WP_002916826.1
   MetaNetX MNXR68311

40. CDP-diacylglycerol synthetase (n-C12:0), EC 2.7.7.41
   CTP + H+ + 1,2-didodecanoyl-sn-glycerol 3-phosphate -> CDP-1,2-didodecanoylglycerol + Diphosphate  (cytoplasm)
   Genes: HK50_RS17925 or WP_002889318.1
   MetaNetX MNXR68647

41. CDP-Diacylglycerol pyrophostatase (n-C12:0), EC 3.6.1.26
   CDP-1,2-didodecanoylglycerol + H2O -> CMP + 2 H+ + 1,2-didodecanoyl-sn-glycerol 3-phosphate  (cytoplasm)
   Genes: HK50_RS01030
   MetaNetX MNXR68488

42. Phosphatidylglycerol synthase (n-C12:0), EC 2.7.8.5
   CDP-1,2-didodecanoylglycerol + Glycerol 3-phosphate -> CMP + H+ + Phosphatidylglycerophosphate (didodecanoyl, n-C12:0)  (cytoplasm)
   Genes: HK50_RS02545 or WP_002911537.1
   MetaNetX MNXR69692

43. phosphatidylglycerol phosphate phosphatase (n-C14:0), EC 3.1.3.27
   H2O + Phosphatidylglycerophosphate (didodecanoyl, n-C12:0) -> Phosphatidylglycerol (didodecanoyl, n-C12:0) + phosphate  (cytoplasm)
   Genes: HK50_RS24020 or WP_004191729.1 or WP_002901779.1 or HK50_RS24895
   MetaNetX MNXR69680

44. Phosphatidylserine syntase (n-C12:0), EC 2.7.8.8
   CDP-1,2-didodecanoylglycerol + L-serine -> CMP + H+ + phosphatidylserine (didodecanoyl, n-C12:0)  (cytoplasm)
   Genes: HK50_RS13905
   MetaNetX MNXR69812

45. Phosphatidylserine decarboxylase (n-C12:0), EC 4.1.1.65
   H+ + phosphatidylserine (didodecanoyl, n-C12:0) -> CO2 + phosphatidylethanolamine (didodecanoyl, n-C12:0)  (cytoplasm)
   Genes: HK50_RS16215
   MetaNetX MNXR84034

46. Lysophospholipase L1 (2-acylglycerophosphotidate, n-C12:0), EC 3.1.1.5
   1-acyl-sn-glycerol 3-phosphate(2-) + H2O -> laurate + Glycerol 3-phosphate + H+  (cytoplasm)
   Genes: WP_002883412.1 or HK50_RS01845
   MetaNetX MNXR3269

47. glycerol-3-phosphate acyltransferase (C14:0), EC 2.3.1.15
   Glycerol 3-phosphate + Myristoyl-ACP (n-C14:0ACP) -> 1-tetradecanoyl-sn-glycerol 3-phosphate + acyl carrier protein  (cytoplasm)
   Genes: HK50_RS03755 or WP_002916866.1 or (HK50_RS0127080 and HK50_RS07835)
   MetaNetX MNXR69065

48. 1-tetradecanoyl-sn-glycerol 3-phosphate O-acyltransferase (n-C14:0), EC 2.3.1.51
   1-tetradecanoyl-sn-glycerol 3-phosphate + Myristoyl-ACP (n-C14:0ACP) -> acyl carrier protein + 1,2-ditetradecanoyl-sn-glycerol 3-phosphate  (cytoplasm)
   Genes: HK50_RS07690 or WP_002916826.1
   MetaNetX MNXR81582

49. Lysophospholipase L1 (2-acylglycerophosphotidate, n-C14:0), EC 3.1.1.5
   1-tetradecanoyl-sn-glycerol 3-phosphate + H2O -> Glycerol 3-phosphate + H+ + tetradecanoate (n-C14:0)  (cytoplasm)
   Genes: WP_002883412.1 or HK50_RS01845
   MetaNetX MNXR3270

50. glycerol-3-phosphate acyltransferase (C14:1), EC 2.3.1.15
   Glycerol 3-phosphate + cis-tetradec-7-enoyl-[acyl-carrier protein] (n-C14:1) -> 1-tetradec-7-enoyl-sn-glycerol 3-phosphate + acyl carrier protein  (cytoplasm)
   Genes: WP_002916866.1 or HK50_RS03755 or (HK50_RS07835 and HK50_RS0127080)
   MetaNetX MNXR69066

51. 1-tetradec-7-enoyl-sn-glycerol 3-phosphate O-acyltransferase (n-C14:1), EC 2.3.1.51
   1-tetradec-7-enoyl-sn-glycerol 3-phosphate + cis-tetradec-7-enoyl-[acyl-carrier protein] (n-C14:1) -> acyl carrier protein + 1,2-ditetradec-7-enoyl-sn-glycerol 3-phosphate  (cytoplasm)
   Genes: WP_002916826.1 or HK50_RS07690
   MetaNetX MNXR68313

52. CDP-diacylglycerol synthetase (n-C14:1), EC 2.7.7.41
   CTP + H+ + 1,2-ditetradec-7-enoyl-sn-glycerol 3-phosphate -> CDP-1,2-ditetradec-7-enoylglycerol + Diphosphate  (cytoplasm)
   Genes: WP_002889318.1 or HK50_RS17925
   MetaNetX MNXR68649

53. CDP-Diacylglycerol pyrophostatase (n-C14:1), EC 3.6.1.26
   CDP-1,2-ditetradec-7-enoylglycerol + H2O -> CMP + 2 H+ + 1,2-ditetradec-7-enoyl-sn-glycerol 3-phosphate  (cytoplasm)
   Genes: HK50_RS01030
   MetaNetX MNXR68490

54. Phosphatidylglycerol synthase (n-C14:1), EC 2.7.8.5
   CDP-1,2-ditetradec-7-enoylglycerol + Glycerol 3-phosphate -> CMP + H+ + Phosphatidylglycerophosphate (ditetradec-7-enoyl, n-C14:1)  (cytoplasm)
   Genes: HK50_RS02545 or WP_002911537.1
   MetaNetX MNXR69694

55. phosphatidylglycerol phosphate phosphatase (n-C14:1), EC 3.1.3.27
   H2O + Phosphatidylglycerophosphate (ditetradec-7-enoyl, n-C14:1) -> Phosphatidylglycerol (ditetradec-7-enoyl, n-C14:1) + phosphate  (cytoplasm)
   Genes: HK50_RS24020 or WP_004191729.1 or HK50_RS24895 or WP_002901779.1
   MetaNetX MNXR94244

56. Phosphatidylserine syntase (n-C14:1), EC 2.7.8.8
   CDP-1,2-ditetradec-7-enoylglycerol + L-serine -> CMP + H+ + phosphatidylserine (ditetradec-7-enoyl, n-C14:1)  (cytoplasm)
   Genes: HK50_RS13905
   MetaNetX MNXR69814

57. Phosphatidylserine decarboxylase (n-C14:1), EC 4.1.1.65
   H+ + phosphatidylserine (ditetradec-7-enoyl, n-C14:1) -> CO2 + phosphatidylethanolamine (ditetradec-7-enoyl, n-C14:1)  (cytoplasm)
   Genes: HK50_RS16215
   MetaNetX MNXR94266

58. Lysophospholipase L1 (2-acylglycerophosphotidate, n-C14:1), EC 3.1.1.5
   1-tetradec-7-enoyl-sn-glycerol 3-phosphate + H2O -> Glycerol 3-phosphate + H+ + tetradecenoate (n-C14:1)  (cytoplasm)
   Genes: WP_002883412.1 or HK50_RS01845
   MetaNetX MNXR69333

59. glycerol-3-phosphate acyltransferase (C16:0), EC 2.3.1.15
   Glycerol 3-phosphate + Palmitoyl-ACP (n-C16:0ACP) -> 1-hexadecanoyl-sn-glycerol 3-phosphate + acyl carrier protein  (cytoplasm)
   Genes: HK50_RS03755 or WP_002916866.1 or (HK50_RS0127080 and HK50_RS07835)
   MetaNetX MNXR69067

60. palmitoyl-1-acylglycerol-3-phosphate O-acyltransferase, EC 2.3.1.51
   1-hexadecanoyl-sn-glycerol 3-phosphate + Palmitoyl-CoA (n-C16:0CoA) -> CoA + 1,2-dihexadecanoyl-sn-glycerol 3-phosphate  (cytoplasm)
   Genes: WP_002916826.1 or HK50_RS07690
   MetaNetX MNXR94332

61. CDP-diacylglycerol synthetase (n-C16:0), EC 2.7.7.41
   CTP + H+ + 1,2-dihexadecanoyl-sn-glycerol 3-phosphate -> CDP-1,2-dihexadecanoylglycerol + Diphosphate  (cytoplasm)
   Genes: WP_002889318.1 or HK50_RS17925
   MetaNetX MNXR82153

62. CDP-Diacylglycerol pyrophostatase (n-C16:0), EC 3.6.1.26
   CDP-1,2-dihexadecanoylglycerol + H2O -> CMP + 2 H+ + 1,2-dihexadecanoyl-sn-glycerol 3-phosphate  (cytoplasm)
   Genes: HK50_RS01030
   MetaNetX MNXR81885

63. Phosphatidylglycerol synthase (n-C16:0), EC 2.7.8.5
   CDP-1,2-dihexadecanoylglycerol + Glycerol 3-phosphate -> CMP + H+ + Phosphatidylglycerophosphate (dihexadecanoyl, n-C16:0)  (cytoplasm)
   Genes: WP_002911537.1 or HK50_RS02545
   MetaNetX MNXR69695

64. phosphatidylglycerol phosphate phosphatase (n-C16:0), EC 3.1.3.27
   H2O + Phosphatidylglycerophosphate (dihexadecanoyl, n-C16:0) -> Phosphatidylglycerol (dihexadecanoyl, n-C16:0) + phosphate  (cytoplasm)
   Genes: HK50_RS24020 or WP_004191729.1 or WP_002901779.1 or HK50_RS24895
   MetaNetX MNXR69683

65. Phosphatidylserine syntase (n-C16:0), EC 2.7.8.8
   CDP-1,2-dihexadecanoylglycerol + L-serine -> CMP + H+ + phosphatidylserine (dihexadecanoyl, n-C16:0)  (cytoplasm)
   Genes: HK50_RS13905
   MetaNetX MNXR69815

66. Phosphatidylserine decarboxylase (n-C16:0), EC 4.1.1.65
   H+ + phosphatidylserine (dihexadecanoyl, n-C16:0) -> CO2 + phosphatidylethanolamine (dihexadecanoyl, n-C16:0)  (cytoplasm)
   Genes: HK50_RS16215
   MetaNetX MNXR69804

67. 1-hexadecanoyl-sn-glycerol 3-phosphate O-acyltransferase (n-C16:0), EC 2.3.1.51
   1-hexadecanoyl-sn-glycerol 3-phosphate + Palmitoyl-ACP (n-C16:0ACP) -> acyl carrier protein + 1,2-dihexadecanoyl-sn-glycerol 3-phosphate  (cytoplasm)
   Genes: HK50_RS07690 or WP_002916826.1
   MetaNetX MNXR81583

68. Lysophospholipase L1 (2-acylglycerophosphotidate, n-C16:0), EC 3.1.1.5
   1-hexadecanoyl-sn-glycerol 3-phosphate + H2O -> Glycerol 3-phosphate + H+ + Hexadecanoate (n-C16:0)  (cytoplasm)
   Genes: HK50_RS01845 or WP_002883412.1
   MetaNetX MNXR69334

69. glycerol-3-phosphate acyltransferase (C16:1), EC 2.3.1.15
   Glycerol 3-phosphate + cis-hexadec-9-enoyl-[acyl-carrier protein] (n-C16:1) -> 1-hexadec-9-enoyl-sn-glycerol 3-phosphate + acyl carrier protein  (cytoplasm)
   Genes: WP_002916866.1 or HK50_RS03755 or (HK50_RS0127080 and HK50_RS07835)
   MetaNetX MNXR82925

70. 1-hexadec-7-enoyl-sn-glycerol 3-phosphate O-acyltransferase (n-C16:1), EC 2.3.1.51
   1-hexadec-9-enoyl-sn-glycerol 3-phosphate + cis-hexadec-9-enoyl-[acyl-carrier protein] (n-C16:1) -> acyl carrier protein + 1,2-dihexadec-9-enoyl-sn-glycerol 3-phosphate  (cytoplasm)
   Genes: HK50_RS07690 or WP_002916826.1
   MetaNetX MNXR81585

71. CDP-diacylglycerol synthetase (n-C16:1), EC 2.7.7.41
   CTP + H+ + 1,2-dihexadec-9-enoyl-sn-glycerol 3-phosphate -> CDP-1,2-dihexadec-9-enoylglycerol + Diphosphate  (cytoplasm)
   Genes: HK50_RS17925 or WP_002889318.1
   MetaNetX MNXR68652

72. CDP-Diacylglycerol pyrophostatase (n-C16:1), EC 3.6.1.26
   CDP-1,2-dihexadec-9-enoylglycerol + H2O -> CMP + 2 H+ + 1,2-dihexadec-9-enoyl-sn-glycerol 3-phosphate  (cytoplasm)
   Genes: HK50_RS01030
   MetaNetX MNXR68493

73. Phosphatidylglycerol synthase (n-C16:1), EC 2.7.8.5
   CDP-1,2-dihexadec-9-enoylglycerol + Glycerol 3-phosphate -> CMP + H+ + Phosphatidylglycerophosphate (dihexadec-9-enoyl, n-C16:1)  (cytoplasm)
   Genes: WP_002911537.1 or HK50_RS02545
   MetaNetX MNXR69697

74. phosphatidylglycerol phosphate phosphatase (n-C16:1), EC 3.1.3.27
   H2O + Phosphatidylglycerophosphate (dihexadec-9-enoyl, n-C16:1) -> Phosphatidylglycerol (dihexadec-9-enoyl, n-C16:1) + phosphate  (cytoplasm)
   Genes: WP_004191729.1 or HK50_RS24020 or HK50_RS24895 or WP_002901779.1
   MetaNetX MNXR69685

75. Phosphatidylserine syntase (n-C16:1), EC 2.7.8.8
   CDP-1,2-dihexadec-9-enoylglycerol + L-serine -> CMP + H+ + phosphatidylserine (dihexadec-9-enoyl, n-C16:1)  (cytoplasm)
   Genes: HK50_RS13905
   MetaNetX MNXR69816

76. Phosphatidylserine decarboxylase (n-C16:1), EC 4.1.1.65
   H+ + phosphatidylserine (dihexadec-9-enoyl, n-C16:1) -> CO2 + phosphatidylethanolamine (dihexadec-9enoyl, n-C16:1)  (cytoplasm)
   Genes: HK50_RS16215
   MetaNetX MNXR84036

77. Lysophospholipase L1 (2-acylglycerophosphotidate, n-C16:1), EC 3.1.1.5
   1-hexadec-9-enoyl-sn-glycerol 3-phosphate + H2O -> Glycerol 3-phosphate + H+ + Hexadecenoate (n-C16:1)  (cytoplasm)
   Genes: WP_002883412.1 or HK50_RS01845
   MetaNetX MNXR80380

78. glycerol-3-phosphate acyltransferase (C18:0), EC 2.3.1.15
   Glycerol 3-phosphate + Octadecanoyl-ACP (n-C18:0ACP) -> 1-octadecanoyl-sn-glycerol 3-phosphate + acyl carrier protein  (cytoplasm)
   Genes: HK50_RS03755 or WP_002916866.1 or (HK50_RS0127080 and HK50_RS07835)
   MetaNetX MNXR82926

79. stearoyl-1-acylglycerol-3-phosphate O-acyltransferase, EC 2.3.1.51
   1-octadecanoyl-sn-glycerol 3-phosphate + Stearoyl-CoA (n-C18:0CoA) -> CoA + 1,2-dioctadecanoyl-sn-glycerol 3-phosphate  (cytoplasm)
   Genes: HK50_RS07690 or WP_002916826.1
   MetaNetX MNXR94334

80. CDP-diacylglycerol synthetase (n-C18:0), EC 2.7.7.41
   CTP + H+ + 1,2-dioctadecanoyl-sn-glycerol 3-phosphate -> CDP-1,2-dioctadecanoylglycerol + Diphosphate  (cytoplasm)
   Genes: WP_002889318.1 or HK50_RS17925
   MetaNetX MNXR82154

81. CDP-Diacylglycerol pyrophostatase (n-C18:0), EC 3.6.1.26
   CDP-1,2-dioctadecanoylglycerol + H2O -> CMP + 2 H+ + 1,2-dioctadecanoyl-sn-glycerol 3-phosphate  (cytoplasm)
   Genes: HK50_RS01030
   MetaNetX MNXR81886

82. Phosphatidylglycerol synthase (n-C18:0), EC 2.7.8.5
   CDP-1,2-dioctadecanoylglycerol + Glycerol 3-phosphate -> CMP + H+ + Phosphatidylglycerophosphate (dioctadecanoyl, n-C18:0)  (cytoplasm)
   Genes: HK50_RS02545 or WP_002911537.1
   MetaNetX MNXR69698

83. phosphatidylglycerol phosphate phosphatase (n-C18:0), EC 3.1.3.27
   H2O + Phosphatidylglycerophosphate (dioctadecanoyl, n-C18:0) -> Phosphatidylglycerol (dioctadecanoyl, n-C18:0) + phosphate  (cytoplasm)
   Genes: HK50_RS24020 or WP_004191729.1 or WP_002901779.1 or HK50_RS24895
   MetaNetX MNXR69686

84. Phosphatidylserine syntase (n-C18:0), EC 2.7.8.8
   CDP-1,2-dioctadecanoylglycerol + L-serine -> CMP + H+ + phosphatidylserine (dioctadecanoyl, n-C18:0)  (cytoplasm)
   Genes: HK50_RS13905
   MetaNetX MNXR69817

85. Phosphatidylserine decarboxylase (n-C18:0), EC 4.1.1.65
   H+ + phosphatidylserine (dioctadecanoyl, n-C18:0) -> CO2 + phosphatidylethanolamine (dioctadecanoyl, n-C18:0)  (cytoplasm)
   Genes: HK50_RS16215
   MetaNetX MNXR69806

86. 1-octadecanoyl-sn-glycerol 3-phosphate O-acyltransferase (n-C18:0), EC 2.3.1.51
   1-octadecanoyl-sn-glycerol 3-phosphate + Octadecanoyl-ACP (n-C18:0ACP) -> acyl carrier protein + 1,2-dioctadecanoyl-sn-glycerol 3-phosphate  (cytoplasm)
   Genes: HK50_RS07690 or WP_002916826.1
   MetaNetX MNXR81586

87. Lysophospholipase L1 (2-acylglycerophosphotidate, n-C18:0), EC 3.1.1.5
   1-octadecanoyl-sn-glycerol 3-phosphate + H2O -> Glycerol 3-phosphate + H+ + octadecanoate (n-C18:0)  (cytoplasm)
   Genes: WP_002883412.1 or HK50_RS01845
   MetaNetX MNXR69336

88. glycerol-3-phosphate acyltransferase (C18:1), EC 2.3.1.15
   Glycerol 3-phosphate + cis-octadec-11-enoyl-[acyl-carrier protein] (n-C18:1) -> 1-octadec-11-enoyl-sn-glycerol 3-phosphate + acyl carrier protein  (cytoplasm)
   Genes: WP_002916866.1 or HK50_RS03755 or (HK50_RS07835 and HK50_RS0127080)
   MetaNetX MNXR82928

89. 1-octadec-7-enoyl-sn-glycerol 3-phosphate O-acyltransferase (n-C18:1), EC 2.3.1.51
   1-octadec-11-enoyl-sn-glycerol 3-phosphate + cis-octadec-11-enoyl-[acyl-carrier protein] (n-C18:1) -> acyl carrier protein + 1,2-dioctadec-11-enoyl-sn-glycerol 3-phosphate  (cytoplasm)
   Genes: HK50_RS07690 or WP_002916826.1
   MetaNetX MNXR81588

90. CDP-diacylglycerol synthetase (n-C18:1), EC 2.7.7.41
   CTP + H+ + 1,2-dioctadec-11-enoyl-sn-glycerol 3-phosphate -> CDP-1,2-dioctadec-11-enoylglycerol + Diphosphate  (cytoplasm)
   Genes: HK50_RS17925 or WP_002889318.1
   MetaNetX MNXR68654

91. CDP-Diacylglycerol pyrophostatase (n-C18:1), EC 3.6.1.26
   CDP-1,2-dioctadec-11-enoylglycerol + H2O -> CMP + 2 H+ + 1,2-dioctadec-11-enoyl-sn-glycerol 3-phosphate  (cytoplasm)
   Genes: HK50_RS01030
   MetaNetX MNXR68495

92. Phosphatidylglycerol synthase (n-C18:1), EC 2.7.8.5
   CDP-1,2-dioctadec-11-enoylglycerol + Glycerol 3-phosphate -> CMP + H+ + Phosphatidylglycerophosphate (dioctadec-11-enoyl, n-C18:1)  (cytoplasm)
   Genes: WP_002911537.1 or HK50_RS02545
   MetaNetX MNXR69699

93. phosphatidylglycerol phosphate phosphatase (n-C18:1), EC 3.1.3.27
   H2O + Phosphatidylglycerophosphate (dioctadec-11-enoyl, n-C18:1) -> Phosphatidylglycerol (dioctadec-11-enoyl, n-C18:1) + phosphate  (cytoplasm)
   Genes: HK50_RS24020 or WP_004191729.1 or HK50_RS24895 or WP_002901779.1
   MetaNetX MNXR69687

94. Phosphatidylserine syntase (n-C18:1), EC 2.7.8.8
   CDP-1,2-dioctadec-11-enoylglycerol + L-serine -> CMP + H+ + phosphatidylserine (dioctadec-11-enoyl, n-C18:1)  (cytoplasm)
   Genes: HK50_RS13905
   MetaNetX MNXR69818

95. Phosphatidylserine decarboxylase (n-C18:1), EC 4.1.1.65
   H+ + phosphatidylserine (dioctadec-11-enoyl, n-C18:1) -> CO2 + phosphatidylethanolamine (dioctadec-11-enoyl, n-C18:1)  (cytoplasm)
   Genes: HK50_RS16215
   MetaNetX MNXR69807

96. Lysophospholipase L1 (2-acylglycerophosphotidate, n-C18:1), EC 3.1.1.5
   1-octadec-11-enoyl-sn-glycerol 3-phosphate + H2O -> Glycerol 3-phosphate + H+ + octadecenoate (n-C18:1)  (cytoplasm)
   Genes: WP_002883412.1 or HK50_RS01845
   MetaNetX MNXR69337

97. anteisopentadecanoyl-glycerol-3-phosphate O-acyltransferase, EC 2.3.1.15
   fa4coa,Anteiso-C15:0 CoA Anteisopentadecanoyl-CoA + Glycerol 3-phosphate + H+ -> 1-anteisopentadecanoyl-sn-glycerol 3-phosphate (12-methyl-tetradecanoyl, anteiso-C15) + CoA  (cytoplasm)
   Genes: HK50_RS03755 or WP_002916866.1 or (HK50_RS0127080 and HK50_RS07835)
   MetaNetX MNXR28666

98. anteisopentadecanoyl-1-acylglycerol-3-phosphate O-acyltransferase, EC 2.3.1.51
   1-anteisopentadecanoyl-sn-glycerol 3-phosphate (12-methyl-tetradecanoyl, anteiso-C15) + fa4coa,Anteiso-C15:0 CoA Anteisopentadecanoyl-CoA -> CoA + H+ + 1,2-dianteisopentadecanoyl-sn-glycerol 3-phosphate (12-methyl-tetradecanoyl, anteiso-C15)  (cytoplasm)
   Genes: WP_002916826.1 or HK50_RS07690
   MetaNetX MNXR28675

99. anteisopentadecanoyl-phosphatidate cytidylyltransferase, EC 2.7.7.41
   CTP + H+ + 1,2-dianteisopentadecanoyl-sn-glycerol 3-phosphate (12-methyl-tetradecanoyl, anteiso-C15) -> CDP-1,2-dianteisopentadecanoylglycerol (12-methyl-tetradecanoyl, anteiso-C15) + Diphosphate  (cytoplasm)
   Genes: WP_002889318.1 or HK50_RS17925
   MetaNetX MNXR80505

100. anteisopentadecanoyl-CDPdiacylglycerolsn-glycerol-3-phosphate 3-phosphatidyltransferase, EC 2.7.8.5
   CDP-1,2-dianteisopentadecanoylglycerol (12-methyl-tetradecanoyl, anteiso-C15) + Glycerol 3-phosphate -> CMP + H+ + Phosphatidylglycerophosphate (12-methyl-tetradecanoyl, anteiso-C15)  (cytoplasm)
   Genes: WP_002911537.1 or HK50_RS02545
   MetaNetX MNXR28720

101. anteisopentadecanoyl-Phosphatidylglycerophosphate phosphohydrolase, EC 3.1.3.27
   H2O + Phosphatidylglycerophosphate (12-methyl-tetradecanoyl, anteiso-C15) -> Phosphatidylglycerol (12-methyl-tetradecanoyl, anteiso-C15) + phosphate  (cytoplasm)
   Genes: WP_004191729.1 or HK50_RS24020 or WP_002901779.1 or HK50_RS24895
   MetaNetX MNXR28726

102. anteisopentadecanoyl-CDPdiacylglycerol-serine O-phosphatidyltransferase, EC 2.7.8.8
   CDP-1,2-dianteisopentadecanoylglycerol (12-methyl-tetradecanoyl, anteiso-C15) + L-serine -> CMP + H+ + Phosphatidylserine (12-methyl-tetradecanoyl, anteiso-C15)  (cytoplasm)
   Genes: HK50_RS13905
   MetaNetX MNXR28687

103. anteisopentadecanoyl-phosphatidylserine decarboxylase, EC 4.1.1.65
   H+ + Phosphatidylserine (12-methyl-tetradecanoyl, anteiso-C15) -> CO2 + Phosphatidylethanolamine (12-methyl-tetradecanoyl, anteiso-C15)  (cytoplasm)
   Genes: HK50_RS16215
   MetaNetX MNXR28693

104. anteisoheptadecanoyl-glycerol-3-phosphate O-acyltransferase, EC 2.3.1.15
   fa12coa,Anteiso-C17:0 CoA Anteisoheptadecanoyl-CoA + Glycerol 3-phosphate -> 1-anteisoheptadecanoyl-sn-glycerol 3-phosphate (14-methyl-hexadecanoyl, anteiso-C17) + CoA  (cytoplasm)
   Genes: WP_002916866.1 or HK50_RS03755 or (HK50_RS07835 and HK50_RS0127080)
   MetaNetX MNXR28663

105. anteisoheptadecanoyl-1-acylglycerol-3-phosphate O-acyltransferase, EC 2.3.1.51
   1-anteisoheptadecanoyl-sn-glycerol 3-phosphate (14-methyl-hexadecanoyl, anteiso-C17) + fa12coa,Anteiso-C17:0 CoA Anteisoheptadecanoyl-CoA -> CoA + 1,2-dianteisoheptadecanoyl-sn-glycerol 3-phosphate (14-methyl-hexadecanoyl, anteiso-C17)  (cytoplasm)
   Genes: HK50_RS07690 or WP_002916826.1
   MetaNetX MNXR28671

106. anteisoheptadecanoyl-phosphatidate cytidylyltransferase, EC 2.7.7.41
   CTP + H+ + 1,2-dianteisoheptadecanoyl-sn-glycerol 3-phosphate (14-methyl-hexadecanoyl, anteiso-C17) -> CDP-1,2-dianteisoheptadecanoylglycerol (14-methyl-hexadecanoyl, anteiso-C17) + Diphosphate  (cytoplasm)
   Genes: WP_002889318.1 or HK50_RS17925
   MetaNetX MNXR80502

107. anteisoheptadecanoyl-CDPdiacylglycerolsn-glycerol-3-phosphate 3-phosphatidyltransferase, EC 2.7.8.5
   CDP-1,2-dianteisoheptadecanoylglycerol (14-methyl-hexadecanoyl, anteiso-C17) + Glycerol 3-phosphate -> CMP + H+ + Phosphatidylglycerophosphate (14-methyl-hexadecanoyl, anteiso-C17)  (cytoplasm)
   Genes: HK50_RS02545 or WP_002911537.1
   MetaNetX MNXR28717

108. anteisoheptadecanoyl-Phosphatidylglycerophosphate phosphohydrolase, EC 3.1.3.27
   H2O + Phosphatidylglycerophosphate (14-methyl-hexadecanoyl, anteiso-C17) -> Phosphatidylglycerol (14-methyl-hexadecanoyl, anteiso-C17) + phosphate  (cytoplasm)
   Genes: WP_004191729.1 or HK50_RS24020 or WP_002901779.1 or HK50_RS24895
   MetaNetX MNXR28723

Subsystem: Glycerophospholipid metabolism